MD2 (SystemsBioinformatics/pub-data): Histidine Metabolism
Organism: Pseudomonas putida KT2440
15 reactions and 16 genes.

1. ATP phosphoribosyltransferase, EC 2.4.2.17
   ATP + 5-Phospho-alpha-D-ribose 1-diphosphate ⇌ Diphosphate + 1-(5-Phosphoribosyl)-ATP  (cytosol)
   Genes: PP_0965

2. Phosphoribosyl-ATP pyrophosphatase, EC 3.6.1.31
   H2O + 1-(5-Phosphoribosyl)-ATP → H+ + Diphosphate + 1-(5-Phosphoribosyl)-AMP  (cytosol)
   Genes: PP_5015

3. Phosphoribosyl-AMP cyclohydrolase, EC 3.5.4.19
   H2O + 1-(5-Phosphoribosyl)-AMP → 1-(5-Phosphoribosyl)-5-[(5-phosphoribosylamino)methylideneamino]imidazole-4-carboxamide  (cytosol)
   Genes: PP_5014

4. 1-(5-phosphoribosyl)-5-[(5-phosphoribosylamino)methylideneamino)imidazole-4-carboxamide isomerase, EC 5.3.1.16
   1-(5-Phosphoribosyl)-5-[(5-phosphoribosylamino)methylideneamino]imidazole-4-carboxamide → 5-[(5-phospho-1-deoxyribulos-1-ylamino)methylideneamino]-1-(5-phosphoribosyl)imidazole-4-carboxamide  (cytosol)
   Genes: PP_0292

5. Imidazole-glycerol-3-phosphate synthase, EC 2.4.2.-, 4.1.3.-
   L-Glutamine + 5-[(5-phospho-1-deoxyribulos-1-ylamino)methylideneamino]-1-(5-phosphoribosyl)imidazole-4-carboxamide → 5-Amino-1-(5-Phospho-D-ribosyl)imidazole-4-carboxamide + D-erythro-1-(Imidazol-4-yl)glycerol 3-phosphate + L-Glutamate + H+  (cytosol)
   Genes: PP_0290 and PP_0293

6. Imidazoleglycerol-phosphate dehydratase, EC 4.2.1.19
   D-erythro-1-(Imidazol-4-yl)glycerol 3-phosphate → H2O + 3-(Imidazol-4-yl)-2-oxopropyl phosphate  (cytosol)
   Genes: PP_0289

7. Histidinol-phosphate transaminase, EC 2.6.1.9
   L-Glutamate + 3-(Imidazol-4-yl)-2-oxopropyl phosphate ⇌ 2-Oxoglutarate + L-Histidinol phosphate  (cytosol)
   Genes: PP_0967

8. Histidinol-phosphatase, EC 3.1.3.15
   H2O + L-Histidinol phosphate → L-Histidinol + Phosphate  (cytosol)
   Genes: PP_0059

9. Histidinol dehydrogenase, EC 1.1.1.23
   H2O + L-Histidinol + 2 NAD+ → 3 H+ + L-Histidine + 2 NADH  (cytosol)
   Genes: PP_0966

10. Histidase r, EC 4.3.1.3
   L-Histidine → Ammonium + Urocanate  (cytosol)
   Genes: PP_5032

11. Urocanase, EC 4.2.1.49
   H2O + Urocanate → 4-Imidazolone-5-propanoate  (cytosol)
   Genes: PP_5033

12. Imidazolonepropionase, EC 3.5.2.7
   4-Imidazolone-5-propanoate + H2O → N-Formimidoyl-L-glutamate + H+  (cytosol)
   Genes: PP_5030

13. FORGLUIH, EC 3.5.3.13
   N-Formimidoyl-L-glutamate + H2O + 2 H+ → N-Formyl-L-glutamate + Ammonia  (cytosol)
   Genes: PP_5036

14. N-Formyl-L-glutamate amidohydrolase, EC 3.5.1.68
   N-Formyl-L-glutamate + H2O → Formate + L-Glutamate + 2 H+  (cytosol)
   Genes: PP_5029

15. Histidyl-tRNA synthetase, EC 6.1.1.21
   ATP + L-Histidine + TRNA(His) → AMP + L-Histidyl-tRNA(His) + Diphosphate  (cytosol)
   Genes: PP_0854

Genes: PP_0965, PP_5036, PP_5032, PP_0966, PP_0059, PP_0854, PP_0967, PP_0290, PP_0293, PP_0289, PP_5030, PP_5029, PP_5014, PP_5015, PP_0292, PP_5033